Lysine metabolism in Clostridium sp. SS2/1
Subsystem of MegaModel for ASV00190;seqs=154591;samples=417 from 1 members (ModelSEED/MicrobiomeNotebooks), a genome-scale metabolic model of Clostridium sp. SS2/1. It holds 5 reactions and 5 genes.
The model file names no subsystems; reactions are grouped by the subsystem or pathway that their identifiers have in BiGG, VMH, KEGG or MetaCyc, so a group may be only a fragment of its pathway.

- LL-2,6-Diaminoheptanedioate + 2-Oxoglutarate <=> L-glutamate + Water + 2,3,4,5-Tetrahydrodipicolinate + proton in the cytosol. L,L-diaminopimelate aminotransferase (EC 2.6.1.83), encoded by 411484.7.peg.886.
- N6-Acetyl-LL-2,6-diaminoheptanedioate + 2-Oxoglutarate <=> N Acetyl L 2 amino 6 oxopimelate + L-glutamate in the cytosol. Acetyl-L,L-diaminopimelate aminotransferase (EC 2.6.1.-), encoded by 411484.7.76.peg.
- 4-hydroxy-tetrahydrodipicolinate + proton + Nicotinamide adenine dinucleotide - reduced <=> Water + Nicotinamide adenine dinucleotide + 2,3,4,5-Tetrahydrodipicolinate in the cytosol. 4-hydroxy-tetrahydrodipicolinate reductase, encoded by 411484.7.914.peg.
- L-Aspartate 4-semialdehyde + Pyruvate <=> 4-hydroxy-tetrahydrodipicolinate + Water + proton in the cytosol. 4-hydroxy-tetrahydrodipicolinate synthase, encoded by 411484.7.913.peg.
- L-2-Amino-6-oxopimelate => Water + proton + 2,3,4,5-Tetrahydrodipicolinate in the cytosol. L-2-Amino-6-oxopimelate conversion to 2,3,4,5-Tetrahydrodipicolinate (spontaneous), encoded by 411484.7.886_12.peg.

Genes: 411484.7.peg.886, 411484.7.914.peg, 411484.7.913.peg, 411484.7.76.peg, 411484.7.886_12.peg